Methane metabolism in Cutibacterium acnes HL082PA2
Subsystem of AGORA2 Cutibacterium acnes HL082PA2, a genome-scale metabolic model of Cutibacterium acnes HL082PA2, version 2.01. It holds 3 reactions and 2 genes.

- alpha,beta-Dihydroxyethyl-ThDP + formaldehyde ⇌ glycerone + H+ + Thiamine diphosphate in the cytosol. alpha,beta-Dihydroxyethyl-TPP:formaldehyde glycolaldehydetransferase, encoded by WP_002545958.1.
- formaldehyde + D-xylulose 5-phosphate(2-) ⇌ glycerone + Glyceraldehyde 3-phosphate in the cytosol. D-Xylulose-5-phosphate:formaldehyde glycolaldehydetransferase, encoded by WP_002545958.1.
- 5,10-Methylenetetrahydromethanopterin + NADP+ ⇌ 5,10-Methenyl-5,6,7,8-tetrahydromethanopterin + NADPH in the cytosol. 5,10-Methylenetetrahydromethanopterin: NADP+ Oxidoreductase, encoded by WP_002521942.1.